One subsystem of AGORA2 Escherichia coli KTE132, a genome-scale metabolic model of Escherichia coli KTE132, version 2.01: 4 reactions and 8 genes.

1. geranyl-diphosphate diphosphate-lyase [(3R)-linalool-forming]
   Geranyl diphosphate + Water <-> (3R)-Linalool + Diphosphate  (cytosol)
   Genes: A1YI_RS16630 or WP_000424181.1

2. geranial:NAD+ oxidoreductase
   Water + Nicotinamide adenine dinucleotide + trans-Citral <-> Geranic acid + 2 proton + Nicotinamide adenine dinucleotide - reduced  (cytosol)
   Genes: A1YI_RS02810 or WP_000799956.1

3. 3-hydroxy-5-methylhex-4-enoyl-CoA:NAD+ oxidoreductase
   3-Hydroxy-5-methylhex-4-enoyl-CoA + Nicotinamide adenine dinucleotide <-> 5-Methyl-3-oxo-4-hexenoyl-CoA + proton + Nicotinamide adenine dinucleotide - reduced  (cytosol)
   Genes: A1YI_RS08650 or A1YI_RS00650

4. 3-hydroxy-3-(4-methylpent-3-en-1-yl)glutaryl-CoA acetate-lyase
   3-Hydroxy-3-(4-methylpent-3-en-1-yl)glutaryl-CoA <-> 7-Methyl-3-oxo-6-octenoyl-CoA + Acetate  (cytosol)
   Genes: A1YI_RS03825 or WP_000224714.1

Genes: A1YI_RS16630, WP_000424181.1, A1YI_RS02810, WP_000799956.1, A1YI_RS08650, A1YI_RS00650, A1YI_RS03825, WP_000224714.1

Subsystem: Geraniol degradation